Cobalamin transport and metabolism - Pseudomonas sp. NC02
KEGG pathway psnc04980
Organism: Pseudomonas sp. NC02 (Prokaryotes > Bacteria > other Gammaproteobacteria > Pseudomonas)
Projected from a reference pathway through KEGG orthologs, so not all of it need apply to this organism.
Only part of this genome's gene assignments is listed here.
Class: Organismal Systems > Digestive system

Interactions and regulation (reference wiring, genes placed by orthology)
* C0058_25570 [MMAB] activates Cob(II)alamin by binding.

Genes
* C0058_18365: methionine synthase [K00548; EC 2.1.1.13]
* C0058_25570: ATP:cob(I)alamin adenosyltransferase [K00798; EC 2.5.1.17]
